A KEGG organism pathway
Organism: Paenibacillus sp. FSL P4-0081 (Prokaryotes > Bacteria > Bacilli > Paenibacillus)
The steps and any description are KEGG's general ones. This genome's genes are matched to them by orthology.

Reactions:
  1D-myo-Inositol 3-phosphate => myo-Inositol. 1D-myo-Inositol 3-phosphate + H2O <=> myo-Inositol + Orthophosphate (R01187, EC 3.1.3.25). Catalysed by myo-inositol-1(or 4)-monophosphatase: P40081_28750, P40081_03545.
  Inositol 1-phosphate => myo-Inositol. Inositol 1-phosphate + H2O <=> myo-Inositol + Orthophosphate (R01185, EC 3.1.3.25). Catalysed by myo-inositol-1(or 4)-monophosphatase: P40081_28750, P40081_03545.
  myo-Inositol <=> 2,4,6/3,5-Pentahydroxycyclohexanone. myo-Inositol + NAD+ <=> 2,4,6/3,5-Pentahydroxycyclohexanone + NADH + H+ (R01183, EC 1.1.1.18). Catalysed by myo-inositol 2-dehydrogenase / D-chiro-inositol 1-dehydrogenase: P40081_35515, P40081_11740.
  3-Oxopropanoate => Acetyl-CoA. 3-Oxopropanoate + CoA + NAD+ <=> Acetyl-CoA + CO2 + NADH + H+ (R00705, EC 1.2.1.18, 1.2.1.27). Catalysed by malonate-semialdehyde dehydrogenase (acetylating) / methylmalonate-semialdehyde dehydrogenase: P40081_35705.
  3-Oxopropanoate => Acetyl-CoA. 3-Oxopropanoate + CoA + NADP+ <=> Acetyl-CoA + CO2 + NADPH + H+ (R00706, EC 1.2.1.18). Catalysed by malonate-semialdehyde dehydrogenase (acetylating) / methylmalonate-semialdehyde dehydrogenase: P40081_35705.
  Glycerone phosphate => D-Glyceraldehyde 3-phosphate. D-Glyceraldehyde 3-phosphate <=> Glycerone phosphate (R01015, EC 5.3.1.1). Catalysed by triosephosphate isomerase (TIM): tpiA (P40081_00910).
  myo-Inositol 4-phosphate => myo-Inositol. myo-Inositol 4-phosphate + H2O <=> myo-Inositol + Orthophosphate (R01186, EC 3.1.3.25). Catalysed by myo-inositol-1(or 4)-monophosphatase: P40081_28750, P40081_03545.
  1D-chiro-Inositol <=> 1-Keto-D-chiro-inositol. 1D-chiro-Inositol + NAD+ <=> 1-Keto-D-chiro-inositol + NADH + H+ (R09951, EC 1.1.1.369). Catalysed by myo-inositol 2-dehydrogenase / D-chiro-inositol 1-dehydrogenase: P40081_35515, P40081_11740.
  scyllo-Inositol <=> 2,4,6/3,5-Pentahydroxycyclohexanone. scyllo-Inositol + NADP+ <=> 2,4,6/3,5-Pentahydroxycyclohexanone + NADPH + H+ (R09954, EC 1.1.1.-). Catalysed by scyllo-inositol 2-dehydrogenase (NADP+): P40081_18410, P40081_05100.

The pathway described above: Inositol phosphate metabolism - Paenibacillus sp. FSL P4-0081
KEGG pathway paen00562
Class: Metabolism > Carbohydrate metabolism
